Biotin metabolism in Bacillus cereus BAG6O 1
Subsystem of AGORA2 Bacillus cereus BAG6O 1, a genome-scale metabolic model of Bacillus cereus BAG6O 1, version 2.01. It holds 20 reactions and 16 genes.

- L-alanine + H+ + Pimeloyl-CoA ⇌ 8-Amino-7-oxononanoate + CO2 + CoA in the cytosol. 8-amino-7-oxononanoate synthase (EC 2.3.1.47), no gene assigned.
- 8-Amino-7-oxononanoate + S-Adenosyl-L-methionine ⇌ S-Adenosyl-4-methylthio-2-oxobutanoate + 7,8-Diaminononanoate in the cytosol. adenosylmethionine-8-amino-7-oxononanoate transaminase (EC 2.6.1.62), encoded by 1053192.3.1427.peg or 1053192.3.2292.peg or 1053192.3.3875.peg.
- ATP + CO2 + 7,8-Diaminononanoate → ADP + Dethiobiotin + 3 H+ + phosphate in the cytosol. dethiobiotin synthase (EC 6.3.3.3), encoded by 1053192.3.1428.peg.
- S-Adenosyl-L-methionine + Dethiobiotin + Sulfur → Biotin + 5-Deoxyadenosine + H+ + L-methionine in the cytosol. Biotin synthase (EC 2.8.1.6), encoded by 1053192.3.1432.peg.
- Biotin amide + H2O ⇌ Biotin + Ammonium in the cytosol. Biotin-amide amidohydrolase, encoded by IEK_RS16090 or WP_001067629.1 or IEK_RS24365 or WP_000811520.1.
- ATP + Biotin + H+ → Biotinyl-5-AMP + Diphosphate in the cytosol. Biotin-[Acetyl Coenzyme A-Carboxylase] Ligase (EC 6.2.1.11, 6.3.4.10, 6.3.4.11, 6.3.4.15, 6.3.4.9), encoded by WP_000486758.1 or WP_000379782.1.
- Biotinyl-5-AMP + Diphosphate → ATP + Biotin + H+ in the cytosol. biotin-[acetyl-CoA-carboxylase] ligase, irreversible (EC 6.2.1.11, 6.3.4.9, 6.3.4.10, 6.3.4.11, 6.3.4.15), encoded by WP_000379782.1 or WP_000486758.1.
- Apocarboxylase (Lys residue) + Biotinyl-5-AMP → AMP + Holocarboxylase (biotin covalent bound to Lys residue of apoC) + H+ in the cytosol. Holocarboxylase Synthestase (Biotin Protein Ligase), encoded by WP_000379782.1 or WP_000486758.1.
- Holocarboxylase (biotin covalent bound to Lys residue of apoC) + ATP + Bicarbonate → ADP + Carboxybiotin-carboxyl-carrier protein + H+ + phosphate in the cytosol. biotin-carboxyl-carrier-protein:carbon-dioxide ligase (ADP-forming), encoded by (unknown gene and IEK_RS06775 and IEK_RS19330 and IEK_RS06780) or WP_000196786.1.
- Biocytin + H2O → Biotin + L-lysine in the cytosol. Biotinidase (Biotin) (EC 3.5.1.12), encoded by WP_001067629.1 or IEK_RS16090 or WP_000811520.1 or IEK_RS24365.
- S-Adenosyl-L-methionine + Malonyl-CoA → S-Adenosyl-L-homocysteine + Malonyl-CoA methyl ester in the cytosol. Malonyl-CoA methyltransferase BioC (EC 2.1.1.197), no gene assigned.
- H+ + Malonyl-[acyl-carrier protein] + Malonyl-CoA methyl ester → 3-ketoglutaryl-ACP methyl ester + CO2 + CoA in the cytosol. Malonyl-CoA condensation catalyzed by FabH, no gene assigned.
- 3-ketoglutaryl-ACP methyl ester + H+ + NADPH → 3-hydroxyglutaryl-ACP methyl ester + NADP+ in the cytosol. 3-ketoacyl-ACP-reductase (FabG), no gene assigned.
- 3-hydroxyglutaryl-ACP methyl ester → Enoylglutaryl-ACP methyl ester + H2O in the cytosol. 3-hydroxyacyl-ACP-dehydratase (FabZ), no gene assigned.
- Enoylglutaryl-ACP methyl ester + H+ + NADPH → Glutaryl-ACP methyl ester + NADP+ in the cytosol. Enoyl-ACP-reductase (FabI), no gene assigned.
- Glutaryl-ACP methyl ester + H+ + Malonyl-[acyl-carrier protein] → 3-ketopimeloyl-ACP methyl ester + acyl carrier protein + CO2 in the cytosol. Glutaryl-ACP condensation catalyzed by FabB or FabF, no gene assigned.
- 3-ketopimeloyl-ACP methyl ester + H+ + NADPH → 3-hydroxypimeloyl-ACP methyl ester + NADP+ in the cytosol. 3-ketoacyl-ACP-reductase (FabG), no gene assigned.
- 3-hydroxypimeloyl-ACP methyl ester → Enoylpimeloyl-ACP methyl ester + H2O in the cytosol. 3-hydroxyacyl-ACP-dehydratase (FabZ), no gene assigned.
- Enoylpimeloyl-ACP methyl ester + H+ + NADPH → NADP+ + Pimeloyl-ACP methyl ester in the cytosol. Enoyl-ACP-reductase (FabI), no gene assigned.
- H2O + Pimeloyl-ACP methyl ester → H+ + methanol + Pimeloyl-ACP in the cytosol. Cleavage of ester from pimeloyl-ACP methyl ester (BioH) (EC 3.1.1.85), encoded by 1053192.3.1430_4.peg.

Genes: 1053192.3.1427.peg, 1053192.3.2292.peg, 1053192.3.3875.peg, IEK_RS16090, WP_001067629.1, IEK_RS24365, WP_000811520.1, WP_000486758.1, WP_000379782.1, IEK_RS06775, IEK_RS19330, IEK_RS06780, WP_000196786.1, 1053192.3.1432.peg, 1053192.3.1428.peg, 1053192.3.1430_4.peg